One subsystem of Phenylobacterium-zucineum (paromita98/RECONSTRUCTION-OF-GENOME-SCALE-METABOLIC-MODEL), a genome-scale metabolic model of Phenylobacterium zucineum: 7 reactions and 8 genes.

1. Ferrocytochrome-c:oxygen oxidoreductase, EC 1.9.3.1
   4 H+ + O2 + 4 Cytochrome c2+ -> 2 H2O + 4 Cytochrome c3+  (cytosol)
   Genes: (NC_011144_1_1788889_1787174 or NC_011144_1_3227132_3225627 or NC_011144_1_3605459_3607045 or NC_011144_1_574424_576052) and NC_011144_1_3224630_3223782 and NC_011144_1_573396_574208

2. fumarate reductase, EC 1.3.5.1
   Fumarate + Menaquinol 8 -> Succinate + Menaquinone 8  (cytosol)
   Genes: NC_011144_1_209080_210864 or NC_011144_1_210980_211666

3. fumarate reductase complex (i.e. FRD, involved in anaerobic respiration, repressed in aerobic respiration), EC 1.3.5.1
   Succinate + Ubiquinone-8 -> Fumarate + Ubiquinol-8  (cytosol)
   Genes: NC_011144_1_209080_210864 or NC_011144_1_210980_211666

4. fumarate reductase, EC 1.3.5.1
   Fumarate + 2-Demethylmenaquinol 8 -> Succinate + 2-Demethylmenaquinone 8  (cytosol)
   Genes: NC_011144_1_209080_210864 or NC_011144_1_210980_211666

5. Succinic dehydrogenase, EC 1.3.5.1
   Succinate + Ubiquinone-6 -> Fumarate + Ubiquinol-6  (cytosol)
   Genes: NC_011144_1_209080_210864 or NC_011144_1_210980_211666

6. succinate dehydrogenase (menaquinol 7:0 proton), EC 1.3.5.1
   Fumarate [cytosol] + mql7 [extracellular space] <-> Succinate [cytosol] + Menaquinone 7 [extracellular space]
   Genes: NC_011144_1_209080_210864 or NC_011144_1_210980_211666

7. succinate dehydrogenase (methylmenaquinol 7: 0proton), EC 1.3.5.1
   Fumarate [cytosol] + methymenaquinol 7 [extracellular space] -> Succinate [cytosol] + methylmenaquinone 7 [extracellular space]
   Genes: NC_011144_1_209080_210864 or NC_011144_1_210980_211666

Genes: NC_011144_1_1788889_1787174, NC_011144_1_3227132_3225627, NC_011144_1_3605459_3607045, NC_011144_1_574424_576052, NC_011144_1_3224630_3223782, NC_011144_1_573396_574208, NC_011144_1_209080_210864, NC_011144_1_210980_211666

Subsystem: succinate to cytochrome c oxidase via plastocyanin